One subsystem of YK0001 (franciscozorrilla/melanie_screen_GEMs), a genome-scale metabolic model of an organism or community that the file does not name: 12 reactions and 9 genes.
The model file names no subsystems; reactions are grouped by the subsystem or pathway that their identifiers have in BiGG, VMH, KEGG or MetaCyc, so a group may be only a fragment of its pathway.

- L-Arabinose + H+ + NADPH ⇌ NADP+ + L Arabinitol in the cytosol. Arabinose reductase (EC 1.1.1.2, 1.1.1.21), encoded by NZ_CP059048_1_291.
- H2O + Cellobiose → 2 D-Glucose in the extracellular space. Beta glucosidase  cellobiose (EC 3.2.1.21, 3.2.1.74), encoded by NZ_CP059048_1_1690.
- H2O + Alpha Methyl D glucoside → D-Glucose + Methanol in the extracellular space. Beta glucosidase  methyl alpha D glucoside (EC 3.2.1.21), encoded by NZ_CP059048_1_1690.
- H2O + Beta Methylglucoside → D-Glucose + Methanol in the extracellular space. Beta glucosidase (EC 3.2.1.21), encoded by NZ_CP059048_1_1690.
- 2 Glyoxylate + H+ → CO2 + 2 Hydroxy 3 oxopropanoate in the cytosol. Glyoxalate carboligase (EC 4.1.1.47), encoded by NZ_CP059048_1_2094.
- (R)-Glycerate + NAD+ ⇌ H+ + NADH + 2 Hydroxy 3 oxopropanoate in the cytosol. 2 hydroxy 3 oxopropionate reductase  NAD (EC 1.1.1, 1.1.1.60), encoded by NZ_CP059048_1_2251.
- ATP + D Gluconate → 6-Phospho-D-gluconate + ADP + H+ in the cytosol. Gluconokinase (EC 2.7.1.12), encoded by NZ_CP059048_1_2221.
- ATP + 2-Inosose → ADP + Dihydroxyacetone phosphate + 2 H+ + Malonate semialdehyde in the cytosol. Inositol catabolic reactions  lumped, encoded by NZ_CP059048_1_1937.
- 2-Methylcitrate ⇌ Methylisocitrate in the cytosol. Methyl cis aconitase, no gene assigned.
- 2 H2O + Dextrin → 2 D-Glucose in the cytosol. Maltodextrin glucosidase  dextrin, encoded by NZ_CP059048_1_1700.
- Beta D glucose 6 phosphate ⇌ Beta D Glucose 1 phosphate in the cytosol. B phosphoglucomutase (EC 5.4.2.6), encoded by NZ_CP059048_1_384.
- H2O + Salicin 6-phosphate → D-Glucose 6-phosphate + 2 Hydroxymethyl phenol in the cytosol. Salicin 6 phosphate glucohydrolase (EC 3.2.1.86), encoded by NZ_CP059048_1_134.

Genes: NZ_CP059048_1_291, NZ_CP059048_1_1690, NZ_CP059048_1_2094, NZ_CP059048_1_2221, NZ_CP059048_1_2251, NZ_CP059048_1_1937, NZ_CP059048_1_1700, NZ_CP059048_1_384, NZ_CP059048_1_134

Subsystem: Carbohydrates and related molecules